One subsystem of AGORA 1.03 Methylobacterium populi BJ001, a genome-scale metabolic model of Methylobacterium populi BJ001: 186 reactions and 128 genes (part 2 of 2).

reaction | equation | compartment | EC | gene rule | PMID
h2s transport (diffusion) | Hydrogen sulfide [extracellular space] ⇌ Hydrogen sulfide [cytosol] | several | - | - | -
Hexadecanoate transport via proton symport | proton [extracellular space] + Hexadecanoate (n-C16:0) [extracellular space] → proton [cytosol] + Hexadecanoate (n-C16:0) [cytosol] | several | - | g.1485.peg.3312 | -
Heme transport via ABC system | ATP [cytosol] + Water [cytosol] + Protoheme [extracellular space] → ADP [cytosol] + proton [cytosol] + Protoheme [cytosol] + hydrogenphosphate [cytosol] | several | 3.6.3.41 | - | -
hexanesulfonate transport via ABC system | ATP [cytosol] + Water [cytosol] + hexanesulfonate [extracellular space] → ADP [cytosol] + proton [cytosol] + hexanesulfonate [cytosol] + hydrogenphosphate [cytosol] | several | - | (g.1485.peg.4448 or g.1485.peg.3185 or g.1485.peg.3342 or g.1485.peg.3368 or g.1485.peg.2471) and (g.1485.peg.78 or g.1485.peg.3841 or g.1485.peg.2937 or g.1485.peg.3255) and (g.1485.peg.4352 or g.1485.peg.768 or g.1485.peg.2638 or g.1485.peg.2293 or g.1485.peg.2088) | -
Mercury (Hg+2) ABC transporter | ATP [cytosol] + Water [cytosol] + Hg2+ [cytosol] → ADP [cytosol] + proton [cytosol] + Hg2+ [extracellular space] + hydrogenphosphate [cytosol] | several | - | g.1485.peg.3143 or g.1485.peg.3782 or g.1485.peg.1859 or g.1485.peg.1757 | -
Histamine transport out via proton symport | proton [cytosol] + histamium [cytosol] → proton [extracellular space] + histamium [extracellular space] | several | - | - | -
L-histidine reversible transport via proton symport | proton [extracellular space] + L-histidine [extracellular space] ⇌ proton [cytosol] + L-histidine [cytosol] | several | - | - | -
H+/K+ Gastric/Non-Gastric P-ATPase And ABC ATPase | ATP [cytosol] + Water [cytosol] + potassium [extracellular space] → ADP [cytosol] + proton [extracellular space] + potassium [cytosol] + hydrogenphosphate [cytosol] | several | 3.6.3.10, 3.6.3.12 | g.1485.peg.5146 or g.1485.peg.5433 or g.1485.peg.5043 | -
Hypoxanthine transport irreversible | Hypoxanthine [extracellular space] → Hypoxanthine [cytosol] | several | - | g.1485.peg.3486 | -
L-isoleucine transport via ABC system | ATP [cytosol] + Water [cytosol] + L-isoleucine [extracellular space] → ADP [cytosol] + proton [cytosol] + L-isoleucine [cytosol] + hydrogenphosphate [cytosol] | several | - | (g.1485.peg.2470 or g.1485.peg.3958) or (g.1485.peg.3480 or g.1485.peg.1724) or (g.1485.peg.1608 or g.1485.peg.2563 or g.1485.peg.3653) or (g.1485.peg.3883 or g.1485.peg.3080 or g.1485.peg.2197) or (g.1485.peg.1608 or g.1485.peg.3825 or g.1485.peg.2996 or g.1485.peg.3549) | -
Indole-3-acetate transport in via proton symport reversible | proton [extracellular space] + indole-3-acetate [extracellular space] ⇌ proton [cytosol] + indole-3-acetate [cytosol] | several | - | - | -
Transport of Inositol via Proton Symport | proton [extracellular space] + myo-inositol [extracellular space] ⇌ proton [cytosol] + myo-inositol [cytosol] | several | - | g.1485.peg.3061 | -
Inosine Transport in via Proton Symport, Reversible | proton [extracellular space] + Inosine [extracellular space] ⇌ proton [cytosol] + Inosine [cytosol] | several | - | g.1485.peg.1282 | -
isethionate transport via ABC system | ATP [cytosol] + Water [cytosol] + Isethionic acid [extracellular space] → ADP [cytosol] + proton [cytosol] + Isethionic acid [cytosol] + hydrogenphosphate [cytosol] | several | - | (g.1485.peg.4448 or g.1485.peg.3185 or g.1485.peg.3342 or g.1485.peg.3368 or g.1485.peg.2471) and (g.1485.peg.3841 or g.1485.peg.78 or g.1485.peg.2937 or g.1485.peg.3255) and (g.1485.peg.2088 or g.1485.peg.2638 or g.1485.peg.768 or g.1485.peg.2293 or g.1485.peg.4352) | -
L-cysteate transport via ABC system | L-cysteate(1-) [extracellular space] + ATP [cytosol] + Water [cytosol] → L-cysteate(1-) [cytosol] + ADP [cytosol] + proton [cytosol] + hydrogenphosphate [cytosol] | several | - | (g.1485.peg.3841 or g.1485.peg.78 or g.1485.peg.3255 or g.1485.peg.2937) and (g.1485.peg.4448 or g.1485.peg.3185 or g.1485.peg.3342 or g.1485.peg.2471 or g.1485.peg.3368) and (g.1485.peg.2088 or g.1485.peg.768 or g.1485.peg.2638 or g.1485.peg.2293 or g.1485.peg.4352) | -
L-leucine transport via ABC system | ATP [cytosol] + Water [cytosol] + L-leucine [extracellular space] → ADP [cytosol] + proton [cytosol] + L-leucine [cytosol] + hydrogenphosphate [cytosol] | several | - | (g.1485.peg.2470 or g.1485.peg.3958) or (g.1485.peg.3480 or g.1485.peg.1724) or (g.1485.peg.2563 or g.1485.peg.3653 or g.1485.peg.1608) or (g.1485.peg.2197 or g.1485.peg.3883 or g.1485.peg.3080) or (g.1485.peg.3825 or g.1485.peg.1608 or g.1485.peg.2996 or g.1485.peg.3549) or (g.1485.peg.564 or g.1485.peg.1767) | -
L-kynurenine transport in via proton symport reversible | L-kynurenine [extracellular space] + proton [extracellular space] ⇌ L-kynurenine [cytosol] + proton [cytosol] | several | - | - | -
L-lysine reversible transport via proton symport | proton [extracellular space] + L-lysinium(1+) [extracellular space] ⇌ proton [cytosol] + L-lysinium(1+) [cytosol] | several | - | - | -
L-Lactate Reversible Transport via Proton Symport | proton [extracellular space] + (S)-lactate [extracellular space] ⇌ proton [cytosol] + (S)-lactate [cytosol] | several | - | g.1485.peg.4244 | -
Transport of malonate [extraorganism-cytosol](secondary symport) | Malonate [extracellular space] + Sodium [extracellular space] ⇌ Malonate [cytosol] + Sodium [cytosol] | several | - | (g.1485.peg.5426 or g.1485.peg.5373) and g.1485.peg.5452 | -
maltose transport via PEP:Pyr PTS | Maltose [extracellular space] + Phosphoenolpyruvate [cytosol] → Maltose 6-phosphate [cytosol] + pyruvate [cytosol] | several | - | unknown genes and g.1485.peg.477 and unknown gene | -
L-malate reversible transport via proton symport | proton [extracellular space] + (S)-malate(2-) [extracellular space] ⇌ proton [cytosol] + (S)-malate(2-) [cytosol] | several | - | g.1485.peg.2393 or g.1485.peg.1561 | -
D-mannose transport via PEP:Pyr PTS | D-Mannose [extracellular space] + Phosphoenolpyruvate [cytosol] → D-Mannose 6-phosphate [cytosol] + pyruvate [cytosol] | several | - | unknown gene and g.1485.peg.477 and unknown genes | -
L-methionyl-L-alanine transport via ABC system | ATP [cytosol] + Water [cytosol] + L-methionyl-L-alanine [extracellular space] → ADP [cytosol] + proton [cytosol] + L-methionyl-L-alanine [cytosol] + hydrogenphosphate [cytosol] | several | - | (g.1485.peg.1997 or g.1485.peg.4810) or g.1485.peg.1142 or (g.1485.peg.3253 or g.1485.peg.3740 or g.1485.peg.4426) | -
L-methionine-S-oxide reductase, reversible | L-Methionine Sulfoxide + Reduced thioredoxin ⇌ Water + L-methionine + Oxidized thioredoxin | cytosol | - | g.1485.peg.137 or g.1485.peg.2593 or g.1485.peg.2120 | -
L-methionine reversible transport via proton symport | proton [extracellular space] + L-methionine [extracellular space] ⇌ proton [cytosol] + L-methionine [cytosol] | several | - | - | -
Menaquinone Secretion/ Uptake (Menaquinone 8) | Menaquinone 8 [cytosol] ⇌ Menaquinone 8 [extracellular space] | several | - | - | -
mannitol transport via PEP:Pyr PTS | D-Mannitol [extracellular space] + Phosphoenolpyruvate [cytosol] → D-Mannitol 1-phosphate [cytosol] + pyruvate [cytosol] | several | - | g.1485.peg.477 and unknown genes | -
manganese transport in via proton symport | proton [extracellular space] + Mn2+ [extracellular space] → proton [cytosol] + Mn2+ [cytosol] | several | - | g.1485.peg.3562 | -
MOPS transport via ABC system | ATP [cytosol] + Water [cytosol] + 3-(n-Morpholino)Propanesulfonic Acid [extracellular space] → ADP [cytosol] + proton [cytosol] + 3-(n-Morpholino)Propanesulfonic Acid [cytosol] + hydrogenphosphate [cytosol] | several | - | (g.1485.peg.2088 or g.1485.peg.2638 or g.1485.peg.768 or g.1485.peg.2293 or g.1485.peg.4352) and (g.1485.peg.78 or g.1485.peg.3841 or g.1485.peg.3255 or g.1485.peg.2937) and (g.1485.peg.3185 or g.1485.peg.3342 or g.1485.peg.4448 or g.1485.peg.3368 or g.1485.peg.2471) | -
methanesulfonate transport via ABC system (periplasm) | ATP [cytosol] + Water [cytosol] + methanesulfonate [extracellular space] → ADP [cytosol] + proton [cytosol] + methanesulfonate [cytosol] + hydrogenphosphate [cytosol] | several | - | (g.1485.peg.3255 or g.1485.peg.2937 or g.1485.peg.3841 or g.1485.peg.78) and (g.1485.peg.3342 or g.1485.peg.3185 or g.1485.peg.4448 or g.1485.peg.2471 or g.1485.peg.3368) and (g.1485.peg.4352 or g.1485.peg.2638 or g.1485.peg.2293 or g.1485.peg.768 or g.1485.peg.2088) | -
Nicotinic acid transport by proton symport reversible | proton [cytosol] + Nicotinate [cytosol] ⇌ proton [extracellular space] + Nicotinate [extracellular space] | several | - | - | -
Sodium Proton Antiporter (H:Na Is 1:1) | proton [extracellular space] + Sodium [cytosol] ⇌ proton [cytosol] + Sodium [extracellular space] | several | - | g.1485.peg.292 or (g.1485.peg.2268 or g.1485.peg.2080) or g.1485.peg.5232 or (unknown gene and g.1485.peg.5232) | -
Nicotinamide transport by proton symport reversible | proton [cytosol] + Nicotinamide [cytosol] ⇌ proton [extracellular space] + Nicotinamide [extracellular space] | several | - | - | -
Transport of Ammonium ion | Ammonium [extracellular space] ⇌ Ammonium [cytosol] | several | - | g.1485.peg.1006 or g.1485.peg.4666 | -
nitrite transport in via proton symport, reversible | proton [extracellular space] + Nitrite [extracellular space] ⇌ proton [cytosol] + Nitrite [cytosol] | several | - | g.1485.peg.3147 or g.1485.peg.4565 or g.1485.peg.4347 | -
nitrate transport via ABC system | ATP [cytosol] + Water [cytosol] + Nitrate [extracellular space] → ADP [cytosol] + proton [cytosol] + Nitrate [cytosol] + hydrogenphosphate [cytosol] | several | - | 441620.7.peg.5042 and 441620.7.peg.5043 and 441620.7.peg.5044 and 441620.7.peg.5045 | -
nitrate transport in via proton symport | proton [extracellular space] + Nitrate [extracellular space] → proton [cytosol] + Nitrate [cytosol] | several | - | g.1485.peg.3147 or g.1485.peg.4565 or g.1485.peg.4347 | -
O2 Transport (Diffusion) | O2 [extracellular space] ⇌ O2 [cytosol] | several | - | unknown gene | -
Octadecanoate transport via proton symport | proton [extracellular space] + octadecanoate (n-C18:0) [extracellular space] → proton [cytosol] + octadecanoate (n-C18:0) [cytosol] | several | - | g.1485.peg.3312 | -
Fatty Acid Transport via Diffusion | octadecenoate (n-C18:1) [extracellular space] ⇌ octadecenoate (n-C18:1) [cytosol] | several | - | - | -
orntithine reversible transport in via proton symport | proton [extracellular space] + Ornithine [extracellular space] ⇌ proton [cytosol] + Ornithine [cytosol] | several | - | - | -
Lead (Pb+2) ABC transporter | ATP [cytosol] + Water [cytosol] + Lead [cytosol] → ADP [cytosol] + proton [cytosol] + Lead [extracellular space] + hydrogenphosphate [cytosol] | several | - | g.1485.peg.3782 or g.1485.peg.3143 or g.1485.peg.1757 or g.1485.peg.1859 | -
L-phenylalanine reversible transport via proton symport | proton [extracellular space] + L-phenylalanine [extracellular space] ⇌ proton [cytosol] + L-phenylalanine [cytosol] | several | - | - | -
phosphate transport via ABC system | ATP [cytosol] + Water [cytosol] + hydrogenphosphate [extracellular space] → ADP [cytosol] + proton [cytosol] + 2 hydrogenphosphate [cytosol] | several | 3.6.3.27 | g.1485.peg.4339 and g.1485.peg.4211 and g.1485.peg.4295 and g.1485.peg.4794 | -
Transport of Orthophosphate | proton [extracellular space] + hydrogenphosphate [extracellular space] ⇌ proton [cytosol] + hydrogenphosphate [cytosol] | several | - | g.1485.peg.4585 | -
propionate transporter, irreversible | propionate [cytosol] → propionate [extracellular space] | several | - | - | -
Diphosphate export via proton symport | proton [cytosol] + Diphosphate [cytosol] → proton [extracellular space] + Diphosphate [extracellular space] | several | - | g.1485.peg.4585 | -
3-phenylpropionate transport via proton symport, reversible | proton [extracellular space] + Phenylpropanoate [extracellular space] ⇌ proton [cytosol] + Phenylpropanoate [cytosol] | several | - | g.1485.peg.783 or g.1485.peg.5099 | -
Transport of Proline via Pat4 | L-proline [extracellular space] ⇌ L-proline [cytosol] | several | - | g.1485.peg.1057 | -
L proline transport in via proton symport | proton [extracellular space] + L-proline [extracellular space] → proton [cytosol] + L-proline [cytosol] | several | - | g.1485.peg.1057 | -
Putrescine-ABC transport | ATP [cytosol] + Water [cytosol] + Putrescine [extracellular space] → ADP [cytosol] + proton [cytosol] + hydrogenphosphate [cytosol] + Putrescine [cytosol] | several | 3.6.3.31 | unknown gene and g.1485.peg.4517 and unknown genes and g.1485.peg.4012 and unknown gene and g.1485.peg.4888 | -
Pyridoxamine transport via ECF transporter | ATP [cytosol] + Water [cytosol] + Pyridoxamine [extracellular space] → ADP [cytosol] + proton [cytosol] + hydrogenphosphate [cytosol] + Pyridoxamine [cytosol] | several | - | - | -
Pyridoxine transport via ECF transporter | ATP [cytosol] + Water [cytosol] + Pyridoxine [extracellular space] → ADP [cytosol] + proton [cytosol] + hydrogenphosphate [cytosol] + Pyridoxine [cytosol] | several | - | - | -
Pyridoxal transport via ECF transporter | ATP [cytosol] + Water [cytosol] + Pyridoxal [extracellular space] → ADP [cytosol] + proton [cytosol] + hydrogenphosphate [cytosol] + Pyridoxal [cytosol] | several | - | - | -
Ubiquinone-8 uptake via ABC transporter | ATP [cytosol] + Water [cytosol] + Ubiquinone-8 [extracellular space] → ADP [cytosol] + proton [cytosol] + hydrogenphosphate [cytosol] + Ubiquinone-8 [cytosol] | several | - | - | -
salicin transport via PEP:Pyr PTS | Phosphoenolpyruvate [cytosol] + Salicin [extracellular space] → pyruvate [cytosol] + Salicin 6-phosphate [cytosol] | several | - | unknown gene and g.1485.peg.477 and unknown genes | -
D sorbitol transport via PEPPyr PTS | Phosphoenolpyruvate [cytosol] + D-glucitol [extracellular space] → pyruvate [cytosol] + D-Sorbitol 6-phosphate [cytosol] | several | - | unknown genes and g.1485.peg.477 | -
L-serine reversible transport via proton symport | proton [extracellular space] + L-serine [extracellular space] ⇌ proton [cytosol] + L-serine [cytosol] | several | - | - | -
Siroheme transport via ABC system | ATP [cytosol] + Water [cytosol] + Siroheme [extracellular space] → ADP [cytosol] + proton [cytosol] + hydrogenphosphate [cytosol] + Siroheme [cytosol] | several | - | - | -
sulfate transport in via proton symport | proton [extracellular space] + sulfate [extracellular space] ⇌ proton [cytosol] + sulfate [cytosol] | several | - | g.1485.peg.3463 | -
spermidine transport via ABC system | ATP [cytosol] + Water [cytosol] + Spermidine [extracellular space] → ADP [cytosol] + proton [cytosol] + hydrogenphosphate [cytosol] + Spermidine [cytosol] | several | 3.6.3.31 | g.1485.peg.4012 and unknown gene and g.1485.peg.4888 and unknown genes and g.1485.peg.4517 and unknown gene | -
Dopamine transport out via proton symport | proton [cytosol] + serotonin(1+) [cytosol] → proton [extracellular space] + serotonin(1+) [extracellular space] | several | - | - | -
succinate transport via proton symport | proton [extracellular space] + Succinate [extracellular space] ⇌ proton [cytosol] + Succinate [cytosol] | several | - | - | -
sucrose transport via PEP:Pyr PTS | Phosphoenolpyruvate [cytosol] + Sucrose [extracellular space] → pyruvate [cytosol] + Sucrose 6-phosphate [cytosol] | several | - | unknown genes and g.1485.peg.477 and unknown gene | -
sulfoacetate transport via ABC system | ATP [cytosol] + Water [cytosol] + sulfoacetate [extracellular space] → ADP [cytosol] + proton [cytosol] + hydrogenphosphate [cytosol] + sulfoacetate [cytosol] | several | - | (g.1485.peg.2937 or g.1485.peg.3255 or g.1485.peg.78 or g.1485.peg.3841) and (g.1485.peg.3368 or g.1485.peg.2471 or g.1485.peg.3185 or g.1485.peg.3342 or g.1485.peg.4448) and (g.1485.peg.2638 or g.1485.peg.2293 or g.1485.peg.768 or g.1485.peg.2088 or g.1485.peg.4352) | -
sulfate transport via ABC system | ATP [cytosol] + Water [cytosol] + sulfate [extracellular space] → ADP [cytosol] + proton [cytosol] + hydrogenphosphate [cytosol] + sulfate [cytosol] | several | 3.6.3.25 | g.1485.peg.5072 and g.1485.peg.5042 and g.1485.peg.5211 and g.1485.peg.5345 | -
taurine transport via ABC system | ATP [cytosol] + Water [cytosol] + Taurine [extracellular space] → ADP [cytosol] + proton [cytosol] + hydrogenphosphate [cytosol] + Taurine [cytosol] | several | 3.6.3.36 | ((g.1485.peg.3342 or g.1485.peg.3185 or g.1485.peg.4448 or g.1485.peg.3368 or g.1485.peg.2471) and (g.1485.peg.78 or g.1485.peg.3841 or g.1485.peg.3255 or g.1485.peg.2937) and (g.1485.peg.2088 or g.1485.peg.2638 or g.1485.peg.2293 or g.1485.peg.768 or g.1485.peg.4352)) or (g.1485.peg.3717 or g.1485.peg.3672 or g.1485.peg.3321 or g.1485.peg.170 or g.1485.peg.4918) | -
Thymidine Transport in via Proton Symport Reversible | proton [extracellular space] + Thymidine [extracellular space] ⇌ proton [cytosol] + Thymidine [cytosol] | several | - | g.1485.peg.1282 | -
thiamine transport via ABC system | ATP [cytosol] + Water [cytosol] + Thiamin [extracellular space] → ADP [cytosol] + proton [cytosol] + hydrogenphosphate [cytosol] + Thiamin [cytosol] | several | - | - | -
L-threonine reversible transport via proton symport | proton [extracellular space] + L-threonine [extracellular space] ⇌ proton [cytosol] + L-threonine [cytosol] | several | - | - | -
trehalose transport via PEP:Pyr PTS | Phosphoenolpyruvate [cytosol] + Trehalose [extracellular space] → pyruvate [cytosol] + alpha,alpha-Trehalose 6-phosphate [cytosol] | several | 2.7.1.69 | unknown genes and g.1485.peg.477 | -
Tryptamine transport out via proton symport | proton [cytosol] + tryptaminium [cytosol] → proton [extracellular space] + tryptaminium [extracellular space] | several | - | - | -
thiosulfate transport via ABC system | ATP [cytosol] + Water [cytosol] + thiosulfate(2-) [extracellular space] → ADP [cytosol] + proton [cytosol] + hydrogenphosphate [cytosol] + thiosulfate(2-) [cytosol] | several | 3.6.3.25 | g.1485.peg.5042 or g.1485.peg.5345 | -
Tetradecanoate transport via proton symport | proton [extracellular space] + tetradecanoate (n-C14:0) [extracellular space] → proton [cytosol] + tetradecanoate (n-C14:0) [cytosol] | several | - | g.1485.peg.3312 | -
Tyramine transport in via proton symport reversible | proton [extracellular space] + tyraminium [extracellular space] ⇌ proton [cytosol] + tyraminium [cytosol] | several | - | - | -
L-tyrosine reversible transport via proton symport | proton [extracellular space] + L-tyrosine [extracellular space] ⇌ proton [cytosol] + L-tyrosine [cytosol] | several | - | - | -
uracil transport in via proton symport | proton [extracellular space] + uracil [extracellular space] → proton [cytosol] + uracil [cytosol] | several | - | - | -
Urea Transport via Facilitate Diffusion | Urea [extracellular space] ⇌ Urea [cytosol] | several | - | g.1485.peg.4549 | -
Uridine Transport in via Proton Symport Reversible | proton [extracellular space] + Uridine [extracellular space] ⇌ proton [cytosol] + Uridine [cytosol] | several | - | g.1485.peg.1282 | -
L-valine transport via ABC system | ATP [cytosol] + Water [cytosol] + L-valine [extracellular space] → ADP [cytosol] + proton [cytosol] + hydrogenphosphate [cytosol] + L-valine [cytosol] | several | - | (g.1485.peg.2470 or g.1485.peg.3958) or (g.1485.peg.1724 or g.1485.peg.3480) or (g.1485.peg.1608 or g.1485.peg.3653 or g.1485.peg.2563) or (g.1485.peg.2197 or g.1485.peg.3883 or g.1485.peg.3080) or (g.1485.peg.3549 or g.1485.peg.3825 or g.1485.peg.1608 or g.1485.peg.2996) | -
L-valine reversible transport via proton symport | proton [extracellular space] + L-valine [extracellular space] ⇌ proton [cytosol] + L-valine [cytosol] | several | - | - | -
xanthine transport in via proton symport | proton [extracellular space] + Xanthine [extracellular space] → proton [cytosol] + Xanthine [cytosol] | several | - | g.1485.peg.551 | -
Major Facilitator(MFS) TCDB:2.A.1.14.6 | Chloride [extracellular space] ⇌ Chloride [cytosol] | several | - | g.1485.peg.2558 or g.1485.peg.2382 | -
cobalt transport in/out via permease (no H+) | Co2+ [cytosol] ⇌ Co2+ [extracellular space] | several | - | g.1485.peg.3894 or g.1485.peg.4182 | -
Cobalt transport via ABC system | ATP [cytosol] + Co2+ [extracellular space] + Water [cytosol] → ADP [cytosol] + Co2+ [cytosol] + proton [cytosol] + hydrogenphosphate [cytosol] | several | - | - | -
Copper transport via ABC system | ATP [cytosol] + Cu2+ [extracellular space] + Water [cytosol] → ADP [cytosol] + Cu2+ [cytosol] + proton [cytosol] + hydrogenphosphate [cytosol] | several | 3.6.3.4 | g.1485.peg.1859 or g.1485.peg.1757 or g.1485.peg.3782 or g.1485.peg.3143 | -
Copper export via ATPase | ATP [cytosol] + Cu2+ [cytosol] + Water [cytosol] → ADP [cytosol] + Cu2+ [extracellular space] + proton [cytosol] + hydrogenphosphate [cytosol] | several | 3.6.3, 3.6.3.4 | g.1485.peg.1757 or g.1485.peg.1859 or g.1485.peg.3782 or g.1485.peg.3143 | -
magnesium transport via ABC system | ATP [cytosol] + Water [cytosol] + magnesium [extracellular space] → ADP [cytosol] + proton [cytosol] + magnesium [cytosol] + hydrogenphosphate [cytosol] | several | 3.6.3.2 | unknown gene | -
magnesium transport in/out via permease (no H+) | magnesium [cytosol] ⇌ magnesium [extracellular space] | several | - | g.1485.peg.3894 or g.1485.peg.4182 | -
D-ribose transport out via ABC system | ATP [cytosol] + Water [cytosol] + D-ribose [cytosol] → ADP [cytosol] + proton [cytosol] + hydrogenphosphate [cytosol] + D-ribose [extracellular space] | several | - | (g.1485.peg.3541 or g.1485.peg.993 or g.1485.peg.192) and unknown gene and g.1485.peg.733 and unknown gene | -
D-ribose transport via ABC system | ATP [cytosol] + Water [cytosol] + D-ribose [extracellular space] → ADP [cytosol] + proton [cytosol] + hydrogenphosphate [cytosol] + D-ribose [cytosol] | several | 3.6.3.17 | g.1485.peg.733 and unknown gene and (g.1485.peg.993 or g.1485.peg.192 or g.1485.peg.3541) and unknown gene | -

Subsystem: Transport, extracellular